Pathway: Biosynthesis of secondary metabolites - Xanthomonas hawaiiensis (part 2 of 2)
KEGG pathway xha01110
Organism: Xanthomonas hawaiiensis (Prokaryotes > Bacteria > other Gammaproteobacteria > Xanthomonas)
Projected from a reference pathway through KEGG orthologs, so not all of it need apply to this organism.
Only part of this genome's gene assignments is listed here.

[Further reactions]
* Glycine <=> Ammonia. Glycine + Tetrahydrofolate + NAD+ <=> 5,10-Methylenetetrahydrofolate + Ammonia + CO2 + NADH + H+ (R01221, EC 1.4.1.27). Catalysed by glycine cleavage system P protein (glycine dehydrogenase): gcvP (PG878_05315); dihydrolipoyl dehydrogenase: lpdA (PG878_09170), lpdA (PG878_18260); glycine cleavage system T protein (aminomethyltransferase): gcvT (PG878_06710); glycine cleavage system H protein: gcvH (PG878_06715).
* Demethylmenaquinol <=> Menaquinol. Demethylmenaquinol + S-Adenosyl-L-methionine <=> Menaquinol + S-Adenosyl-L-homocysteine (R09736, EC 2.1.1.163). Catalysed by demethylmenaquinone methyltransferase / 2-methoxy-6-polyprenyl-1,4-benzoquinol methylase: ubiE.
* Indoleglycerol phosphate <=> Indole. Indoleglycerol phosphate <=> Indole + D-Glyceraldehyde 3-phosphate (R02340, EC 4.2.1.20). Catalysed by tryptophan synthase alpha chain: trpA.
* L-Methionine <=> S-Adenosyl-L-methionine. Orthophosphate + Diphosphate + S-Adenosyl-L-methionine <=> ATP + L-Methionine + H2O (R00177, EC 2.5.1.6). Catalysed by S-adenosylmethionine synthetase: metK (PG878_17150).
* L-Glutamine <=> Carbamoyl phosphate. 2 ATP + L-Glutamine + HCO3- + H2O <=> 2 ADP + Orthophosphate + L-Glutamate + Carbamoyl phosphate (R00575, EC 6.3.5.5). Catalysed by carbamoyl-phosphate synthase large subunit: carB (PG878_11435); carbamoyl-phosphate synthase small subunit: carA (PG878_11445).
* N-(L-Arginino)succinate <=> L-Arginine. N-(L-Arginino)succinate <=> Fumarate + L-Arginine (R01086, EC 4.3.2.1). Catalysed by argininosuccinate lyase: argH (PG878_12905).
* L-Arogenate <=> L-Phenylalanine. L-Arogenate <=> L-Phenylalanine + H2O + CO2 (R00691, EC 4.2.1.51). Catalysed by chorismate mutase / prephenate dehydratase: pheA.
* O-Acetyl-L-serine + Hydrogen sulfide <=> L-Cysteine. O-Acetyl-L-serine + Hydrogen sulfide <=> L-Cysteine + Acetate (R00897, EC 2.5.1.47). Catalysed by cysteine synthase: cysK (PG878_15335).
* 3-Dehydroshikimate <=> 3,4-Dihydroxybenzoate. 3-Dehydroshikimate <=> 3,4-Dihydroxybenzoate + H2O (R01627, EC 4.2.1.118). Catalysed by 3-dehydroshikimate dehydratase: PG878_02035.
* L-Glutamate + L-Cysteine => gamma-L-Glutamyl-L-cysteine. ATP + L-Glutamate + L-Cysteine <=> ADP + Orthophosphate + gamma-L-Glutamyl-L-cysteine (R00894, EC 6.3.2.2). Catalysed by glutamate---cysteine ligase: PG878_16325.
* L-Histidine => Hercynine. L-Histidine + 3 S-Adenosyl-L-methionine + H+ <=> Hercynine + 3 S-Adenosyl-L-homocysteine (R01169, EC 2.1.1.44). Catalysed by L-histidine Nalpha-methyltransferase: egtD (PG878_05915).
* trans,trans-Farnesyl diphosphate <=> di-trans,poly-cis-Undecaprenyl diphosphate. trans,trans-Farnesyl diphosphate + 8 Isopentenyl diphosphate <=> di-trans,poly-cis-Undecaprenyl diphosphate + 8 Diphosphate (R06447, EC 2.5.1.31). Catalysed by undecaprenyl diphosphate synthase: uppS (PG878_07495).
* Acyl-carrier protein + Malonyl-CoA <=> Malonyl-[acyl-carrier protein]. Malonyl-CoA + Acyl-carrier protein <=> CoA + Malonyl-[acyl-carrier protein] (R01626, EC 2.3.1.39). Catalysed by [acyl-carrier-protein] S-malonyltransferase: fabD (PG878_04945).
* Acetyl-CoA <=> Malonyl-CoA. ATP + Acetyl-CoA + HCO3- <=> ADP + Orthophosphate + Malonyl-CoA (R00742, EC 6.4.1.2). Catalysed by acetyl-CoA carboxylase, biotin carboxylase subunit: accC (PG878_19105); acetyl-CoA carboxylase carboxyl transferase subunit beta: accD (PG878_14075); acetyl-CoA carboxylase biotin carboxyl carrier protein: accB (PG878_19095).
* Acetate <=> Acetyl-CoA. ATP + Acetate + CoA <=> AMP + Diphosphate + Acetyl-CoA (R00235, EC 6.2.1.1). Catalysed by acetyl-CoA synthetase: acs (PG878_20320).
* Acetaldehyde <=> Acetate. Acetaldehyde + NADP+ + H2O <=> Acetate + NADPH + H+ (R00711, EC 1.2.1.-). Catalysed by aldehyde dehydrogenase: PG878_00130.
* Malonyl-CoA <=> Dodecanoyl-[acyl-carrier protein]. Malonyl-CoA + Acetyl-CoA <=> Dodecanoyl-[acyl-carrier protein] (R11671). Catalysed by [acyl-carrier-protein] S-malonyltransferase: fabD.
* Pyruvate <=> Phosphoenolpyruvate. ATP + Pyruvate + H2O <=> AMP + Phosphoenolpyruvate + Orthophosphate (R00199, EC 2.7.9.2). Catalysed by pyruvate, water dikinase: ppsA (PG878_10155).
* Pyruvate <=> Phosphoenolpyruvate. ATP + Pyruvate <=> ADP + Phosphoenolpyruvate (R00200, EC 2.7.1.40). Catalysed by pyruvate kinase: pyk (PG878_15395).
* Pyruvate <=> Acetyl-CoA. Pyruvate + CoA + NAD+ <=> Acetyl-CoA + CO2 + NADH + H+ (R00209, EC 1.2.1.104). Catalysed by pyruvate dehydrogenase E1 component: aceE (PG878_18915); dihydrolipoyl dehydrogenase: lpdA; pyruvate dehydrogenase E2 component (dihydrolipoyllysine-residue acetyltransferase): aceF (PG878_18265).
* Sinapyl alcohol <=> Syringyl lignin (R03919, EC 1.11.1.21). Catalysed by catalase-peroxidase: katG (PG878_14975).
* Coniferyl alcohol <=> Guaiacyl lignin (R02596, EC 1.11.1.21). Catalysed by catalase-peroxidase: katG.
* 4-Coumaryl alcohol <=> p-Hydroxyphenyl lignin (R04007, EC 1.11.1.21). Catalysed by catalase-peroxidase: katG.
* Dimethylallyl diphosphate <=> tRNA containing 6-isopentenyladenosine. Dimethylallyl diphosphate + tRNA adenine <=> Diphosphate + tRNA containing 6-isopentenyladenosine (R01122, EC 2.5.1.75). Catalysed by tRNA dimethylallyltransferase: miaA (PG878_12075).
* Dimethylallyl diphosphate <=> 1-Hydroxy-2-methyl-2-butenyl 4-diphosphate. Dimethylallyl diphosphate + 2 Oxidized ferredoxin + H2O <=> 1-Hydroxy-2-methyl-2-butenyl 4-diphosphate + 2 Reduced ferredoxin + 2 H+ (R08210, EC 1.17.7.4). Catalysed by 4-hydroxy-3-methylbut-2-en-1-yl diphosphate reductase: ispH.
* 2-Oxoglutarate <=> Succinyl-CoA. 2-Oxoglutarate + CoA + NAD+ <=> Succinyl-CoA + CO2 + NADH + H+ (R08549, EC 1.2.1.105). Catalysed by dihydrolipoyl dehydrogenase: lpdA; 2-oxoglutarate dehydrogenase E2 component (dihydrolipoamide succinyltransferase): sucB (PG878_09175).
* L-Glutamate <=> 2-Oxoglutarate. 2 L-Glutamate + NADP+ <=> L-Glutamine + 2-Oxoglutarate + NADPH + H+ (R00114, EC 1.4.1.13). Catalysed by glutamate synthase (NADPH) large chain: gltB (PG878_00830).
* L-Glutamate <=> L-Glutamyl 5-phosphate. ATP + L-Glutamate <=> ADP + L-Glutamyl 5-phosphate (R00239, EC 2.7.2.11). Catalysed by glutamate 5-kinase: proB (PG878_12890).
* Uroporphyrinogen I <=> Coproporphyrinogen I. Uroporphyrinogen I <=> Coproporphyrinogen I + 4 CO2 (R04972, EC 4.1.1.37). Catalysed by uroporphyrinogen decarboxylase: hemE.
* Heme <=> Heme O. Heme + H2O + trans,trans-Farnesyl diphosphate <=> Heme O + Diphosphate (R07411, EC 2.5.1.141). Catalysed by heme o synthase: cyoE (PG878_02575).
* 3-Phospho-D-glycerate <=> 3-Phosphonooxypyruvate. 3-Phospho-D-glycerate + NAD+ <=> 3-Phosphonooxypyruvate + NADH + H+ (R01513, EC 1.1.1.95). Catalysed by D-3-phosphoglycerate dehydrogenase / 2-oxoglutarate reductase: PG878_02500.
* O-Phospho-L-serine <=> 3-Phosphonooxypyruvate. O-Phospho-L-serine + 2-Oxoglutarate <=> 3-Phosphonooxypyruvate + L-Glutamate (R04173, EC 2.6.1.52). Catalysed by phosphoserine aminotransferase: serC (PG878_09670).
* 2-(2'-Methylthio)ethylmalic acid <=> 3-(2'-Methylthio)ethylmalic acid (R08620, EC 4.2.1.170). Catalysed by 3-isopropylmalate/(R)-2-methylmalate dehydratase large subunit: leuC.
* L-Homocysteine <=> L-Methionine. 5-Methyltetrahydropteroyltri-L-glutamate + L-Homocysteine <=> Tetrahydropteroyltri-L-glutamate + L-Methionine (R04405, EC 2.1.1.14). Catalysed by 5-methyltetrahydropteroyltriglutamate--homocysteine methyltransferase: metE (PG878_19700).
* L-Homocysteine <=> L-Methionine. S-Methyl-L-methionine + L-Homocysteine <=> 2 L-Methionine (R11063, EC 2.1.1.10). Catalysed by homocysteine S-methyltransferase: mmuM (PG878_14465).
* D-Glycerate <=> 2-Phospho-D-glycerate. D-Glycerate + ATP <=> 2-Phospho-D-glycerate + ADP (R08572, EC 2.7.1.165). Catalysed by glycerate 2-kinase: PG878_00510.
* 2-Phospho-D-glycerate <=> Phosphoenolpyruvate. 2-Phospho-D-glycerate <=> Phosphoenolpyruvate + H2O (R00658, EC 4.2.1.11). Catalysed by enolase 1/2/3: eno (PG878_12170).
* 2-Phospho-D-glycerate <=> 3-Phospho-D-glycerate (R01518, EC 5.4.2.11). Catalysed by 2,3-bisphosphoglycerate-dependent phosphoglycerate mutase: gpmA (PG878_13425).
* Ammonia <=> L-Glutamine. L-Glutamine + H2O <=> L-Glutamate + Ammonia (R00256, EC 6.3.5.5). Catalysed by carbamoyl-phosphate synthase large subunit: carB; carbamoyl-phosphate synthase small subunit: carA.
* L-Proline <=> (S)-1-Pyrroline-5-carboxylate. L-Proline + NAD+ <=> (S)-1-Pyrroline-5-carboxylate + NADH + H+ (R01248, EC 1.5.1.2). Catalysed by pyrroline-5-carboxylate reductase: proC (PG878_07015).
* L-Proline <=> (S)-1-Pyrroline-5-carboxylate. L-Proline + NADP+ <=> (S)-1-Pyrroline-5-carboxylate + NADPH + H+ (R01251, EC 1.5.1.2). Catalysed by pyrroline-5-carboxylate reductase: proC.
* L-Proline <=> (S)-1-Pyrroline-5-carboxylate. L-Proline + Quinone <=> (S)-1-Pyrroline-5-carboxylate + Hydroquinone (R01253, EC 1.5.5.2). Catalysed by RHH-type transcriptional regulator, proline utilization regulon repressor / proline dehydrogenase / delta 1-pyrroline-5-carboxylate dehydrogenase: putA (PG878_02520).
* ATP + Glycerol <=> ADP + sn-Glycerol 3-phosphate (R00847, EC 2.7.1.30). Catalysed by glycerol kinase: glpK (PG878_02970).
* Phosphatidate <=> CDP-diacylglycerol. CDP-diacylglycerol + H2O <=> CMP + Phosphatidate (R01797, EC 3.6.1.26). Catalysed by CDP-diacylglycerol pyrophosphatase: PG878_12200.
* Phosphatidylserine <=> Phosphatidylethanolamine. Phosphatidylserine <=> Phosphatidylethanolamine + CO2 (R02055, EC 4.1.1.65). Catalysed by phosphatidylserine decarboxylase: asd (PG878_14135).
* 1,2-Diacyl-sn-glycerol <=> Phosphatidate. ATP + 1,2-Diacyl-sn-glycerol <=> ADP + Phosphatidate (R02240, EC 2.7.1.107). Catalysed by diacylglycerol kinase (ATP): PG878_17005.
* Phosphatidylcholine <=> (9Z,12Z,15Z)-Octadecatrienoic acid. Phosphatidylcholine + H2O <=> 1-Acyl-sn-glycero-3-phosphocholine + (9Z,12Z,15Z)-Octadecatrienoic acid (R07859, EC 3.1.1.4). Catalysed by phospholipase A1/A2: PG878_08900.
* Phosphatidylcholine <=> (9Z,12Z,15Z)-Octadecatrienoic acid. Phosphatidylcholine + H2O <=> 2-Acyl-sn-glycero-3-phosphocholine + (9Z,12Z,15Z)-Octadecatrienoic acid (R07860, EC 3.1.1.32). Catalysed by phospholipase A1/A2: PG878_08900.
* ADP <=> ATP. ATP + NDP <=> ADP + Nucleoside triphosphate (R00331, EC 2.7.4.6). Catalysed by nucleoside-diphosphate kinase: ndk (PG878_09935).
* N-Acetyl-L-glutamate 5-semialdehyde <=> N-Acetyl-L-glutamate 5-phosphate. N-Acetyl-L-glutamate 5-semialdehyde + Orthophosphate + NADP+ <=> N-Acetyl-L-glutamate 5-phosphate + NADPH + H+ (R03443, EC 1.2.1.38). Catalysed by N-acetyl-gamma-glutamyl-phosphate reductase: argC (PG878_12910).
* sn-Glycerol 3-phosphate <=> Glycerone phosphate. sn-Glycerol 3-phosphate + FAD <=> Glycerone phosphate + FADH2 (R00848, EC 1.1.5.3). Catalysed by glycerol-3-phosphate dehydrogenase: glpD (PG878_02960).
* sn-Glycerol 3-phosphate <=> 1-Acyl-sn-glycerol 3-phosphate. sn-Glycerol 3-phosphate + Acyl-CoA <=> 1-Acyl-sn-glycerol 3-phosphate + CoA (R00851, EC 2.3.1.15). Catalysed by glycerol-3-phosphate O-acyltransferase: plsB (PG878_20525).
* D-Ribulose 5-phosphate <=> D-Xylulose 5-phosphate (R01529, EC 5.1.3.1). Catalysed by ribulose-phosphate 3-epimerase: rpe (PG878_19415).
* 2-Polyprenyl-6-methoxyphenol <=> 2-Polyprenyl-6-methoxy-1,4-benzoquinone. 2-Polyprenyl-6-methoxyphenol + Oxygen <=> 2-Polyprenyl-6-methoxy-1,4-benzoquinone + H2O (R08773, EC 1.14.13.-). Catalysed by 2-octaprenyl-6-methoxyphenol hydroxylase: ubiH.
* 2-Polyprenyl-6-methoxy-1,4-benzoquinone <=> 2-Polyprenyl-3-methyl-6-methoxy-1,4-benzoquinone. 2-Polyprenyl-6-methoxy-1,4-benzoquinone + S-Adenosyl-L-methionine <=> 2-Polyprenyl-3-methyl-6-methoxy-1,4-benzoquinone + S-Adenosyl-L-homocysteine (R08774). Catalysed by demethylmenaquinone methyltransferase / 2-methoxy-6-polyprenyl-1,4-benzoquinol methylase: ubiE.
* 2-Polyprenyl-3-methyl-6-methoxy-1,4-benzoquinone <=> 2-Polyprenyl-3-methyl-5-hydroxy-6-methoxy-1,4-benzoquinone. 2-Polyprenyl-3-methyl-6-methoxy-1,4-benzoquinone + Reduced acceptor + Oxygen <=> 2-Polyprenyl-3-methyl-5-hydroxy-6-methoxy-1,4-benzoquinone + Acceptor + H2O (R08775, EC 1.14.13.-). Catalysed by 3-demethoxyubiquinol 3-hydroxylase: coq7.
* D-Glyceraldehyde 3-phosphate <=> Glycerone phosphate (R01015, EC 5.3.1.1). Catalysed by triosephosphate isomerase (TIM): tpiA (PG878_14055).
* D-Glyceraldehyde 3-phosphate <=> 3-Phospho-D-glyceroyl phosphate. D-Glyceraldehyde 3-phosphate + Orthophosphate + NAD+ <=> 3-Phospho-D-glyceroyl phosphate + NADH + H+ (R01061, EC 1.2.1.12). Catalysed by glyceraldehyde 3-phosphate dehydrogenase (phosphorylating): gap (PG878_15430).
* D-Glyceraldehyde 3-phosphate + D-Fructose 6-phosphate <=> D-Erythrose 4-phosphate + D-Xylulose 5-phosphate. D-Fructose 6-phosphate + D-Glyceraldehyde 3-phosphate <=> D-Erythrose 4-phosphate + D-Xylulose 5-phosphate (R01067, EC 2.2.1.1). Catalysed by transketolase: tkt (PG878_15560).
* D-Glyceraldehyde 3-phosphate + Sedoheptulose 7-phosphate <=> D-Xylulose 5-phosphate + D-Ribose 5-phosphate. Sedoheptulose 7-phosphate + D-Glyceraldehyde 3-phosphate <=> D-Ribose 5-phosphate + D-Xylulose 5-phosphate (R01641, EC 2.2.1.1). Catalysed by transketolase: tkt.
* D-Ribose 5-phosphate <=> D-Ribulose 5-phosphate (R01056, EC 5.3.1.6). Catalysed by ribose 5-phosphate isomerase A: rpiA (PG878_15760); ribose 5-phosphate isomerase B: PG878_00420.
* D-Glyceraldehyde 3-phosphate + Sedoheptulose 7-phosphate <=> D-Erythrose 4-phosphate + D-Fructose 6-phosphate. Sedoheptulose 7-phosphate + D-Glyceraldehyde 3-phosphate <=> D-Erythrose 4-phosphate + D-Fructose 6-phosphate (R08575, EC 2.2.1.2). Catalysed by transaldolase: tal (PG878_16820).
* 2-Oxoadipate <=> Glutaryl-CoA. 2-Oxoadipate + CoA + NAD+ <=> Glutaryl-CoA + CO2 + NADH + H+ (R01933, EC 1.2.1.-). Catalysed by dihydrolipoyl dehydrogenase: lpdA; 2-oxoglutarate dehydrogenase E2 component (dihydrolipoamide succinyltransferase): sucB.
* Indole <=> L-Tryptophan. L-Serine + Indole <=> L-Tryptophan + H2O (R00674, EC 4.2.1.20). Catalysed by tryptophan synthase alpha chain: trpA.
* S-Adenosyl-L-methionine <=> S-Adenosylmethioninamine. S-Adenosyl-L-methionine + H+ <=> S-Adenosylmethioninamine + CO2 (R00178, EC 4.1.1.50). Catalysed by S-adenosylmethionine decarboxylase: speD (PG878_19345).
* L-Arginine <=> Urea + L-Ornithine. L-Arginine + H2O <=> L-Ornithine + Urea (R00551, EC 3.5.3.1). Catalysed by arginase: rocF (PG878_19615).
* L-Arginine <=> Agmatine. L-Arginine <=> Agmatine + CO2 (R00566, EC 4.1.1.19). Catalysed by arginine decarboxylase: speA (PG878_02320).
* alpha-D-Glucose 6-phosphate <=> beta-D-Glucose 6-phosphate (R02739, EC 5.3.1.9). Catalysed by glucose-6-phosphate isomerase: pgi (PG878_11815).
* beta-D-Glucose 6-phosphate <=> D-Glucono-1,5-lactone 6-phosphate. beta-D-Glucose 6-phosphate + NADP+ <=> D-Glucono-1,5-lactone 6-phosphate + NADPH + H+ (R02736, EC 1.1.1.363, 1.1.1.49). Catalysed by glucose-6-phosphate 1-dehydrogenase: zwf (PG878_12675), zwf (PG878_19935).
* D-Glucono-1,5-lactone 6-phosphate <=> 6-Phospho-D-gluconate. D-Glucono-1,5-lactone 6-phosphate + H2O <=> 6-Phospho-D-gluconate (R02035, EC 3.1.1.31). Catalysed by 6-phosphogluconolactonase: pgl (PG878_12685).
* 6-Phospho-D-gluconate <=> D-Ribulose 5-phosphate. 6-Phospho-D-gluconate + NADP+ <=> D-Ribulose 5-phosphate + CO2 + NADPH + H+ (R01528, EC 1.1.1.44). Catalysed by 6-phosphogluconate dehydrogenase: gnd (PG878_16510).
* 6-Phospho-D-gluconate <=> D-Ribulose 5-phosphate. 6-Phospho-D-gluconate + NAD+ <=> D-Ribulose 5-phosphate + CO2 + NADH + H+ (R10221, EC 1.1.1.343). Catalysed by 6-phosphogluconate dehydrogenase: gnd.
* beta-D-Glucose 6-phosphate <=> D-Glucono-1,5-lactone 6-phosphate. beta-D-Glucose 6-phosphate + NAD+ <=> D-Glucono-1,5-lactone 6-phosphate + NADH + H+ (R10907, EC 1.1.1.363). Catalysed by glucose-6-phosphate 1-dehydrogenase: zwf.
* alpha-D-Glucose 6-phosphate <=> beta-D-Fructose 6-phosphate (R02740, EC 5.3.1.9). Catalysed by glucose-6-phosphate isomerase: pgi.
* alpha-D-Glucose 6-phosphate <=> D-Fructose 6-phosphate (R13199, EC 5.3.1.9). Catalysed by glucose-6-phosphate isomerase: pgi.
* D-Glucose 6-phosphate <=> D-Fructose 6-phosphate (R00771, EC 5.3.1.9). Catalysed by glucose-6-phosphate isomerase: pgi.
* Starch <=> D-Glucose 1-phosphate. Starch + Orthophosphate <=> Amylose + D-Glucose 1-phosphate (R02111, EC 2.4.1.1). Catalysed by 4-alpha-glucanotransferase: malQ (PG878_03840).
* Starch <=> Maltose + Dextrin. Starch <=> Dextrin + Maltose (R02112, EC 3.2.1.1). Catalysed by maltose alpha-D-glucosyltransferase / alpha-amylase: treS (PG878_03525).
* Maltodextrin <=> Maltose. Maltodextrin + H2O <=> Maltose (R11262, EC 3.2.1.1). Catalysed by maltose alpha-D-glucosyltransferase / alpha-amylase: treS.
* alpha,alpha-Trehalose <=> D-Glucose. alpha,alpha-Trehalose + H2O <=> 2 D-Glucose (R00010, EC 3.2.1.28). Catalysed by alpha,alpha-trehalase: treA (PG878_18685).
* L-Homoserine <=> O-Succinyl-L-homoserine. Succinyl-CoA + L-Homoserine <=> CoA + O-Succinyl-L-homoserine (R01777, EC 2.3.1.46). Catalysed by homoserine O-acetyltransferase/O-succinyltransferase: PG878_06840.
* Succinate <=> Succinyl-CoA. ATP + Succinate + CoA <=> ADP + Orthophosphate + Succinyl-CoA (R00405, EC 6.2.1.5). Catalysed by succinyl-CoA synthetase alpha subunit: sucD (PG878_05900); succinyl-CoA synthetase beta subunit: sucC (PG878_05895).
* Succinate <=> Fumarate. Quinone + Succinate <=> Hydroquinone + Fumarate (R02164, EC 1.3.5.1). Catalysed by succinate dehydrogenase flavoprotein subunit: sdhA (PG878_12645); succinate dehydrogenase cytochrome b subunit: sdhC (PG878_12655); succinate dehydrogenase membrane anchor subunit: sdhD (PG878_12650).
* beta-Citronellol <=> (R)-(+)-Citronellal. beta-Citronellol + NAD+ <=> (R)-(+)-Citronellal + NADH + H+ (R10125, EC 1.1.1.-). Catalysed by citronellol/citronellal dehydrogenase: PG878_15835.
* Penicillin <=> Penicilloic acid. Penicillin + H2O <=> Penicilloic acid (R06363, EC 3.5.2.6). Catalysed by beta-lactamase class A: bla (PG878_06155).
* Fe-coproporphyrin III <=> Coproporphyrin III. Fe-coproporphyrin III + 2 H+ <=> Coproporphyrin III + Fe2+ (R11329, EC 4.99.1.9). Catalysed by protoporphyrin/coproporphyrin ferrochelatase: hemH.
* Aminofructose 6-phosphate <=> Iminoerythrose 4-phosphate. Aminofructose 6-phosphate + D-Ribose 5-phosphate <=> Iminoerythrose 4-phosphate + Sedoheptulose 7-phosphate (R06590, EC 2.2.1.1). Catalysed by transketolase: tkt.
* AMP <=> ADP. ATP + AMP <=> 2 ADP (R00127, EC 2.7.4.3). Catalysed by adenylate kinase: PG878_15865.
* IMP <=> 1-(5'-Phosphoribosyl)-5-formamido-4-imidazolecarboxamide. IMP + H2O <=> 1-(5'-Phosphoribosyl)-5-formamido-4-imidazolecarboxamide (R01127, EC 3.5.4.10). Catalysed by phosphoribosylaminoimidazolecarboxamide formyltransferase / IMP cyclohydrolase: purH (PG878_19190).
* IMP <=> Xanthosine 5'-phosphate. IMP + NAD+ + H2O <=> Xanthosine 5'-phosphate + NADH + H+ (R01130, EC 1.1.1.205). Catalysed by IMP dehydrogenase: guaB (PG878_10005).
* Xanthosine 5'-phosphate <=> Xanthosine. Xanthosine 5'-phosphate + H2O <=> Xanthosine + Orthophosphate (R02719, EC 3.1.3.5). Catalysed by 5'/3'-nucleotidase: surE (PG878_12120).
* Sulfate <=> Adenylyl sulfate. ATP + Sulfate <=> Diphosphate + Adenylyl sulfate (R00529, EC 2.7.7.4). Catalysed by bifunctional enzyme CysN/CysC: cysN (PG878_15270); sulfate adenylyltransferase subunit 2: cysD (PG878_15275).
* L-Asparagine <=> L-Aspartate. ATP + L-Aspartate + L-Glutamine + H2O <=> AMP + Diphosphate + L-Asparagine + L-Glutamate (R00578, EC 6.3.5.4). Catalysed by asparagine synthase (glutamine-hydrolysing): asnB (PG878_07590).
* Ethanol <=> Acetaldehyde. Ethanol + NAD+ <=> Acetaldehyde + NADH + H+ (R00754, EC 1.1.1.1). Catalysed by alcohol dehydrogenase, propanol-preferring: adhP (PG878_00135).
* 5-Phosphoribosylamine <=> 5-Phospho-alpha-D-ribose 1-diphosphate. 5-Phosphoribosylamine + Diphosphate + L-Glutamate <=> L-Glutamine + 5-Phospho-alpha-D-ribose 1-diphosphate + H2O (R01072, EC 2.4.2.14). Catalysed by amidophosphoribosyltransferase: purF (PG878_04615).
* (S)-3-Hydroxybutanoyl-CoA <=> Acetoacetyl-CoA. (S)-3-Hydroxybutanoyl-CoA + NAD+ <=> Acetoacetyl-CoA + NADH + H+ (R01975, EC 1.1.1.35). Catalysed by 3-hydroxyacyl-CoA dehydrogenase / enoyl-CoA hydratase / 3-hydroxybutyryl-CoA epimerase: PG878_14900.
* Long-chain acyl-CoA <=> Long-chain alcohol. Long-chain acyl-CoA + 2 NADPH + 2 H+ <=> Long-chain alcohol + 2 NADP+ + CoA (R10104, EC 1.2.1.84). Catalysed by alcohol-forming fatty acyl-CoA reductase: PG878_09625.
* (S)-3-Hydroxybutanoyl-CoA <=> Crotonoyl-CoA. (S)-3-Hydroxybutanoyl-CoA <=> Crotonoyl-CoA + H2O (R03026, EC 4.2.1.17). Catalysed by 3-hydroxyacyl-CoA dehydrogenase / enoyl-CoA hydratase / 3-hydroxybutyryl-CoA epimerase: PG878_14900.
* Links (S)-2-Methylbutanoyl-CoA and CoA. (S)-2-Methylbutanoyl-CoA + Enzyme N6-(dihydrolipoyl)lysine <=> CoA + [Dihydrolipoyllysine-residue (2-methylpropanoyl)transferase] S-(2-methylbutanoyl)dihydrolipoyllysine (R03174, EC 2.3.1.168). Catalysed by 2-oxoisovalerate dehydrogenase E2 component (dihydrolipoyl transacylase): PG878_03175.
* 5-Phosphoribosylamine <=> 5'-Phosphoribosylglycinamide. ATP + 5-Phosphoribosylamine + Glycine <=> ADP + Orthophosphate + 5'-Phosphoribosylglycinamide (R04144, EC 6.3.4.13). Catalysed by phosphoribosylamine---glycine ligase: purD (PG878_19195).
* 5'-Phosphoribosylglycinamide <=> 5'-Phosphoribosyl-N-formylglycinamide. 10-Formyltetrahydrofolate + 5'-Phosphoribosylglycinamide <=> Tetrahydrofolate + 5'-Phosphoribosyl-N-formylglycinamide (R04325, EC 2.1.2.2). Catalysed by phosphoribosylglycinamide formyltransferase 1: purN (PG878_07250).
* 5'-Phosphoribosyl-N-formylglycinamide <=> 2-(Formamido)-N1-(5'-phosphoribosyl)acetamidine. ATP + 5'-Phosphoribosyl-N-formylglycinamide + L-Glutamine + H2O <=> ADP + Orthophosphate + 2-(Formamido)-N1-(5'-phosphoribosyl)acetamidine + L-Glutamate (R04463, EC 6.3.5.3). Catalysed by phosphoribosylformylglycinamidine synthase: purL (PG878_17690).
* 2-(Formamido)-N1-(5'-phosphoribosyl)acetamidine <=> Aminoimidazole ribotide. ATP + 2-(Formamido)-N1-(5'-phosphoribosyl)acetamidine <=> ADP + Orthophosphate + Aminoimidazole ribotide (R04208, EC 6.3.3.1). Catalysed by phosphoribosylformylglycinamidine cyclo-ligase: purM (PG878_07265).
* Aminoimidazole ribotide <=> 5-Carboxyamino-1-(5-phospho-D-ribosyl)imidazole. ATP + Aminoimidazole ribotide + HCO3- <=> ADP + Orthophosphate + 5-Carboxyamino-1-(5-phospho-D-ribosyl)imidazole (R07404, EC 6.3.4.18). Catalysed by 5-(carboxyamino)imidazole ribonucleotide synthase: PG878_08205.
* 5-Carboxyamino-1-(5-phospho-D-ribosyl)imidazole <=> 1-(5-Phospho-D-ribosyl)-5-amino-4-imidazolecarboxylate (R07405, EC 5.4.99.18). Catalysed by 5-(carboxyamino)imidazole ribonucleotide mutase: purE (PG878_08200).
* 1-(5-Phospho-D-ribosyl)-5-amino-4-imidazolecarboxylate <=> 1-(5'-Phosphoribosyl)-5-amino-4-(N-succinocarboxamide)-imidazole. ATP + 1-(5-Phospho-D-ribosyl)-5-amino-4-imidazolecarboxylate + L-Aspartate <=> ADP + Orthophosphate + 1-(5'-Phosphoribosyl)-5-amino-4-(N-succinocarboxamide)-imidazole (R04591, EC 6.3.2.6). Catalysed by phosphoribosylaminoimidazole-succinocarboxamide synthase: PG878_19425.
* 1-(5'-Phosphoribosyl)-5-amino-4-(N-succinocarboxamide)-imidazole <=> 1-(5'-Phosphoribosyl)-5-amino-4-imidazolecarboxamide. 1-(5'-Phosphoribosyl)-5-amino-4-(N-succinocarboxamide)-imidazole <=> Fumarate + 1-(5'-Phosphoribosyl)-5-amino-4-imidazolecarboxamide (R04559, EC 4.3.2.2). Catalysed by adenylosuccinate lyase: purB (PG878_09200).
* 1-(5'-Phosphoribosyl)-5-amino-4-imidazolecarboxamide <=> 1-(5'-Phosphoribosyl)-5-formamido-4-imidazolecarboxamide. 10-Formyltetrahydrofolate + 1-(5'-Phosphoribosyl)-5-amino-4-imidazolecarboxamide <=> Tetrahydrofolate + 1-(5'-Phosphoribosyl)-5-formamido-4-imidazolecarboxamide (R04560, EC 2.1.2.3). Catalysed by phosphoribosylaminoimidazolecarboxamide formyltransferase / IMP cyclohydrolase: purH.
* 5'-Phosphoribosylglycinamide <=> 5'-Phosphoribosyl-N-formylglycinamide. Formate + ATP + 5'-Phosphoribosylglycinamide <=> ADP + Orthophosphate + 5'-Phosphoribosyl-N-formylglycinamide (R06974, EC 6.3.1.21). Catalysed by phosphoribosylglycinamide formyltransferase 2: purT (PG878_05510).
* (2S,3S)-3-Hydroxy-2-methylbutanoyl-CoA <=> 2-Methylacetoacetyl-CoA. (2S,3S)-3-Hydroxy-2-methylbutanoyl-CoA + NAD+ <=> 2-Methylacetoacetyl-CoA + NADH + H+ (R04203, EC 1.1.1.35). Catalysed by 3-hydroxyacyl-CoA dehydrogenase / enoyl-CoA hydratase / 3-hydroxybutyryl-CoA epimerase: PG878_14900.
* (2S,3S)-3-Hydroxy-2-methylbutanoyl-CoA <=> 2-Methylbut-2-enoyl-CoA. (2S,3S)-3-Hydroxy-2-methylbutanoyl-CoA <=> 2-Methylbut-2-enoyl-CoA + H2O (R04204, EC 4.2.1.17). Catalysed by 3-hydroxyacyl-CoA dehydrogenase / enoyl-CoA hydratase / 3-hydroxybutyryl-CoA epimerase: PG878_14900.
* 2-Octaprenyl-6-methoxy-1,4-benzoquinone <=> 2-Octaprenyl-3-methyl-6-methoxy-1,4-benzoquinone. 2-Octaprenyl-6-methoxy-1,4-benzoquinone + S-Adenosyl-L-methionine <=> 2-Octaprenyl-3-methyl-6-methoxy-1,4-benzoquinone + S-Adenosyl-L-homocysteine (R04990). Catalysed by demethylmenaquinone methyltransferase / 2-methoxy-6-polyprenyl-1,4-benzoquinol methylase: ubiE.
* 2-Octaprenyl-3-methyl-5-hydroxy-6-methoxy-1,4-benzoquinone <=> Ubiquinone-8. 2-Octaprenyl-3-methyl-5-hydroxy-6-methoxy-1,4-benzoquinone + S-Adenosyl-L-methionine <=> Ubiquinone-8 + S-Adenosyl-L-homocysteine (R05614, EC 2.1.1.64). Catalysed by 2-polyprenyl-6-hydroxyphenyl methylase / 3-demethylubiquinone-9 3-methyltransferase: ubiG.
* UDP-glucose <=> D-Glucose 1-phosphate. UTP + D-Glucose 1-phosphate <=> Diphosphate + UDP-glucose (R00289, EC 2.7.7.9). Catalysed by UTP--glucose-1-phosphate uridylyltransferase: galU (PG878_09915).
* D-Fructose <=> D-Fructose 6-phosphate. ATP + D-Fructose <=> ADP + D-Fructose 6-phosphate (R00760, EC 2.7.1.4). Catalysed by fructokinase: PG878_03145.
* UDP-glucose <=> alpha,alpha'-Trehalose 6-phosphate. UDP-glucose + alpha-D-Glucose 6-phosphate <=> UDP + alpha,alpha'-Trehalose 6-phosphate (R02737, EC 2.4.1.15). Catalysed by trehalose 6-phosphate synthase: otsA (PG878_05980).
* alpha,alpha'-Trehalose 6-phosphate <=> alpha,alpha-Trehalose. alpha,alpha'-Trehalose 6-phosphate + H2O <=> alpha,alpha-Trehalose + Orthophosphate (R02778, EC 3.1.3.12). Catalysed by trehalose 6-phosphate phosphatase: otsB (PG878_05990).
* (S)-3-Methyl-2-oxopentanoic acid + Enzyme N6-(lipoyl)lysine <=> [Dihydrolipoyllysine-residue (2-methylpropanoyl)transferase] S-(2-methylbutanoyl)dihydrolipoyllysine + CO2 (R04225, EC 1.2.4.4). Catalysed by 2-oxoisovalerate dehydrogenase E1 component subunit alpha: pdhA (PG878_03190).
* Enzyme N6-(dihydrolipoyl)lysine + NAD+ <=> Enzyme N6-(lipoyl)lysine + NADH + H+ (R07618, EC 1.8.1.4). Catalysed by dihydrolipoyl dehydrogenase: lpdA.

[Other genes on the map]
* PG878_09860: carbon-nitrogen hydrolase [K12251; EC 3.5.1.53]

[Modules complete in this genome]
* Valine/isoleucine biosynthesis, pyruvate => valine / 2-oxobutanoate => isoleucine (M00019)
* Shikimate pathway, phosphoenolpyruvate + erythrose-4P => chorismate (M00022)
* Tryptophan biosynthesis, chorismate => tryptophan (M00023)
* Phenylalanine biosynthesis, chorismate => phenylpyruvate => phenylalanine (M00024)
* Riboflavin biosynthesis, plants and bacteria, GTP => riboflavin/FMN/FAD (M00125)
* Histidine biosynthesis, PRPP => histidine (M00026)
* Glyoxylate cycle (M00012)
* Pantothenate biosynthesis, valine/L-aspartate => pantothenate (M00119)
* Heme biosynthesis, plants and bacteria, glutamate => heme (M00121)
* Leucine biosynthesis, 2-oxoisovalerate => 2-oxoisocaproate (M00432)
* dTDP-L-Rha biosynthesis, Glc-1P => dTDP-L-Rha (M00793)
